Lactobacillus plantarum strain RI-515 (Tjmoutinho/Lactobacillus): Ubiquinone and other terpenoid-quinone biosynthesis
Organism: Lactiplantibacillus plantarum
7 reactions and 7 genes.
The model file names no subsystems; reactions are grouped by the subsystem or pathway that their identifiers have in BiGG, VMH, KEGG or MetaCyc, so a group may be only a fragment of its pathway.

- 2-Oxoglutarate + L-Tyrosine <=> L-Glutamate + p-hydroxyphenylpyruvate in the cytosol. L-Tyrosine:2-oxoglutarate aminotransferase (EC 2.6.1.1, 2.6.1.5, 2.6.1.57), encoded by (1590_._376_._peg_._2 or 1590_._376_._peg_._220 or 1590_._376_._peg_._222 or 1590_._376_._peg_._646 or 1590_._376_._peg_._647 or 1590_._376_._peg_._754) or 1590_._376_._peg_._1169.
- 4-Hydroxybenzoate + Farnesylfarnesylgeraniol => PPi + H+ + 3-Octaprenyl-4-hydroxybenzoate in the cytosol. all-trans-octaprenyl-diphosphate:4-hydroxybenzoate 3-octaprenyltransferase (EC 2.5.1.-, 2.5.1.39), no gene assigned.
- H+ + 3-Octaprenyl-4-hydroxybenzoate => CO2 + 2-Octaprenylphenol in the cytosol. 3-octaprenyl-4-hydroxybenzoate carboxy-lyase (EC 4.1.1.-), no gene assigned.
- S-Adenosyl-L-methionine + 2-Octaprenyl-6-methoxy-1,4-benzoquinone => S-Adenosyl-homocysteine + H+ + 2-Octaprenyl-3-methyl-6-methoxy-1,4-benzoquinone in the cytosol. rxn03397_c (EC 2.1.1.201), no gene assigned.
- NADPH + O2 + H+ + 2-Octaprenyl-3-methyl-6-methoxy-1,4-benzoquinone => H2O + NADP + 2-Octaprenyl-3-methyl-5-hydroxy-6-methoxy-1,4-benzoquinone in the cytosol. 2-Octaprenyl-3-methyl-6-methoxy-1,4-benzoquinone ,NADPH2:oxygen oxidoreductase (EC 1.14.13.-), no gene assigned.
- S-Adenosyl-L-methionine + 2-Octaprenyl-3-methyl-5-hydroxy-6-methoxy-1,4-benzoquinone => S-Adenosyl-homocysteine + H+ + Ubiquinone-8 in the cytosol. 3-demethylubiquinone-9 3-o-methyltransferase (EC 2.1.1.64), no gene assigned.
- S-Adenosyl-L-methionine + 2-Octaprenyl-6-hydroxyphenol => S-Adenosyl-homocysteine + H+ + 2-Octaprenyl-6-methoxyphenol in the cytosol. S-adenosyl-L-methionine:3-(all-trans-octaprenyl)benzene-1,2-diol 2-O-methyltransferase (EC 2.1.1.222), no gene assigned.

Genes: 1590_._376_._peg_._2, 1590_._376_._peg_._220, 1590_._376_._peg_._222, 1590_._376_._peg_._646, 1590_._376_._peg_._647, 1590_._376_._peg_._754, 1590_._376_._peg_._1169